A KEGG organism pathway
Organism: Rothia aeria (Prokaryotes > Bacteria > Actinomycetota > Rothia)
The steps and any description are KEGG's general ones. This genome's genes are matched to them by orthology.

[Reactions]
* 1-Hydroxymethylnaphthalene => 1-Naphthaldehyde. 1-Hydroxymethylnaphthalene + NAD+ <=> 1-Naphthaldehyde + NADH + H+ (R06917, EC 1.1.1.1). Catalysed by alcohol dehydrogenase, propanol-preferring: RA11412_1651.
* (2-Naphthyl)methanol => 2-Naphthaldehyde. (2-Naphthyl)methanol + NAD+ <=> 2-Naphthaldehyde + NADH + H+ (R06927, EC 1.1.1.1). Catalysed by alcohol dehydrogenase, propanol-preferring: RA11412_1651.

The pathway described above: Degradation of aromatic compounds - Rothia aeria
KEGG pathway raj01220
Class: Pathway map
